Gut microbiome atlas model msp_0274: beta-Alanine metabolism
Organism: Sellimonas intestinalis == Drancourtella massiliensis (metagenomic species pangenome msp_0274)
4 reactions.
The model file names no subsystems; reactions are grouped by the subsystem or pathway that their identifiers have in BiGG, VMH, KEGG or MetaCyc, so a group may be only a fragment of its pathway.

reaction | equation | compartment | EC | gene rule | PMID
rxn00653: beta-Aminopropion aldehyde:NAD+ oxidoreductase | H2O + NAD + 3-Aminopropanal => NADH + 2 H+ + beta-Alanine | cytosol | 1.2.1.3 | - | -
rxn00659: L-Lysine:beta-alanine ligase (AMP-forming) | ATP + L-Lysine + beta-Alanine => PPi + AMP + beta-Alanyl-L-lysine | cytosol | 6.3.2.11 | - | -
rxn00661: L-Arginine:beta-alanine ligase (AMP-forming) | ATP + L-Arginine + beta-Alanine => PPi + AMP + beta-Alanyl-L-arginine | cytosol | 6.3.2.11 | - | -
rxn02181: 3-Hydroxypropionyl-CoA hydro-lyase | 3-Hydroxypropanoyl-CoA <=> H2O + Acrylyl-CoA | cytosol | 4.2.1.17 | - | -